Lysine biosynthesis - Agaricus bisporus var. bisporus H97
KEGG pathway abv00300
Organism: Agaricus bisporus var. bisporus H97 (Eukaryotes > Fungi > Basidiomycetes > Agaricomycetes)
Derived from the reference map by orthology, which does not show that the pathway is active here.
Class: Metabolism > Amino acid metabolism

Lysine biosynthesis, AAA pathway, 2-oxoglutarate => 2-aminoadipate => lysine (module M00030, complete in this genome):
Step 1: 2-Oxoglutarate + Acetyl-CoA => (R)-2-Hydroxybutane-1,2,4-tricarboxylate. Acetyl-CoA + H2O + 2-Oxoglutarate <=> (R)-2-Hydroxybutane-1,2,4-tricarboxylate + CoA (R00271, EC 2.3.3.14). Catalysed by homocitrate synthase: AGABI2DRAFT_191298 (AGABI2DRAFT191298).
Step 2: (R)-2-Hydroxybutane-1,2,4-tricarboxylate <=> (Z)-But-1-ene-1,2,4-tricarboxylate. (R)-2-Hydroxybutane-1,2,4-tricarboxylate <=> (Z)-But-1-ene-1,2,4-tricarboxylate + H2O (R03444, EC 4.2.1.-). Catalysed by homoaconitase: AGABI2DRAFT_62721 (AGABI2DRAFT62721).
Step 3: (Z)-But-1-ene-1,2,4-tricarboxylate <=> Homoisocitrate. Homoisocitrate <=> (Z)-But-1-ene-1,2,4-tricarboxylate + H2O (R04371, EC 4.2.1.36). Catalysed by homoaconitate hydratase: AGABI2DRAFT_184036 (AGABI2DRAFT184036).
Step 4: Homoisocitrate <=> 2-Oxoadipate. Homoisocitrate + NAD+ <=> 2-Oxoadipate + CO2 + NADH + H+ (R01934, EC 1.1.1.87). Catalysed by homoisocitrate dehydrogenase: AGABI2DRAFT_191701 (AGABI2DRAFT191701).
Step 5: 2-Oxoadipate <=> L-2-Aminoadipate. L-2-Aminoadipate + 2-Oxoglutarate <=> 2-Oxoadipate + L-Glutamate (R01939, EC 2.6.1.39). Catalysed by aromatic amino acid aminotransferase I / 2-aminoadipate transaminase: AGABI2DRAFT_191838 (AGABI2DRAFT191838).
Step 6: L-2-Aminoadipate => L-2-Aminoadipate adenylate. L-2-Aminoadipate + ATP <=> L-2-Aminoadipate adenylate + Diphosphate (R03098, EC 1.2.1.95). Catalysed by L-2-aminoadipate reductase: AGABI2DRAFT_208996 (AGABI2DRAFT208996).
Step 7: L-2-Aminoadipate adenylate => alpha-Aminoadipoyl-S-acyl enzyme. L-2-Aminoadipate adenylate + Holo-Lys2 <=> alpha-Aminoadipoyl-S-acyl enzyme + AMP (R04863, EC 1.2.1.95). Catalysed by L-2-aminoadipate reductase: AGABI2DRAFT_208996.
Step 8: alpha-Aminoadipoyl-S-acyl enzyme => L-2-Aminoadipate 6-semialdehyde. alpha-Aminoadipoyl-S-acyl enzyme + NADPH + H+ <=> L-2-Aminoadipate 6-semialdehyde + Holo-Lys2 + NADP+ (R04390, EC 1.2.1.95). Catalysed by L-2-aminoadipate reductase: AGABI2DRAFT_208996.
Step 9: L-2-Aminoadipate 6-semialdehyde <=> N6-(L-1,3-Dicarboxypropyl)-L-lysine. N6-(L-1,3-Dicarboxypropyl)-L-lysine + NADP+ + H2O <=> L-Glutamate + L-2-Aminoadipate 6-semialdehyde + NADPH + H+ (R02315, EC 1.5.1.10). Catalysed by spermidine synthase / saccharopine dehydrogenase (NADP+, L-glutamate-forming): AGABI2DRAFT_184364 (AGABI2DRAFT184364).
Step 10: N6-(L-1,3-Dicarboxypropyl)-L-lysine <=> L-Lysine. N6-(L-1,3-Dicarboxypropyl)-L-lysine + NAD+ + H2O <=> L-Lysine + 2-Oxoglutarate + NADH + H+ (R00715, EC 1.5.1.7). Catalysed by saccharopine dehydrogenase (NAD+, L-lysine forming): AGABI2DRAFT_133180 (AGABI2DRAFT133180).

Further reactions:
L-Aspartate => 4-Phospho-L-aspartate. ATP + L-Aspartate <=> ADP + 4-Phospho-L-aspartate (R00480, EC 2.7.2.4). Catalysed by aspartate kinase: AGABI2DRAFT_208605 (AGABI2DRAFT208605).
4-Phospho-L-aspartate => L-Aspartate 4-semialdehyde. L-Aspartate 4-semialdehyde + Orthophosphate + NADP+ <=> 4-Phospho-L-aspartate + NADPH + H+ (R02291, EC 1.2.1.11). Catalysed by aspartate-semialdehyde dehydrogenase: AGABI2DRAFT_122779 (AGABI2DRAFT122779).
L-Homoserine <=> L-Aspartate 4-semialdehyde. L-Homoserine + NAD+ <=> L-Aspartate 4-semialdehyde + NADH + H+ (R01773, EC 1.1.1.3). Catalysed by homoserine dehydrogenase: AGABI2DRAFT_194247 (AGABI2DRAFT194247).
L-Homoserine <=> L-Aspartate 4-semialdehyde. L-Homoserine + NADP+ <=> L-Aspartate 4-semialdehyde + NADPH + H+ (R01775, EC 1.1.1.3). Catalysed by homoserine dehydrogenase: AGABI2DRAFT_194247.

Modules complete in this genome:
Lysine biosynthesis, AAA pathway, 2-oxoglutarate => 2-aminoadipate => lysine (M00030)
Lysine biosynthesis, 2-oxoglutarate => 2-oxoadipate (M00433)
